Cyanoamino acid metabolism in Buchnera aphidicola (Cinara tujafilina)
Subsystem of Path2Models BMID000000140696, a genome-scale metabolic model of Buchnera aphidicola (Cinara tujafilina). It holds 1 reaction and 2 genes.
The model assigns no subsystems; reactions are grouped by the KEGG pathway of their KEGG reaction, so a group may be only a fragment of its pathway. Arrows are two-way because the pipeline did not curate directions.

reaction | equation | compartment | EC | gene rule | PMID
5,10-Methylenetetrahydrofolate:glycine hydroxymethyltransferase | (6R)-5,10-methylenetetrahydrofolate + H2O + glycine ⇌ L-serine + (6S)-5,6,7,8-tetrahydrofolate | intracellular | 2.1.2.1 | BCTU_189 or MetaCyc_BU289_MONOMER | -

Genes: BCTU_189, MetaCyc_BU289_MONOMER